SRR9205608.asm1 (Gibbons-Lab/2021_microbiome_course_data): Transport, Inner Membrane (part 2 of 2)
Organism: an organism or community that the file does not name
203 reactions and 85 genes.
The model file names no subsystems; reactions are grouped by the subsystem or pathway that their identifiers have in BiGG, VMH, KEGG or MetaCyc, so a group may be only a fragment of its pathway.

reaction | equation | compartment | EC | gene rule | PMID
PE120abcpp: Phosphatidylethanolamine transport via ABC system (n-C12:0, periplasm) | ATP [cytosol] + H2O [cytosol] + Phosphatidylethanolamine (didodecanoyl, n-C12:0) [cytosol] → ADP [cytosol] + H+ [cytosol] + Phosphatidylethanolamine (didodecanoyl, n-C12:0) [periplasm] + Phosphate [cytosol] | several | - | k141_121_92 | -
PE140abcpp: Phosphatidylethanolamine transport via ABC system (n-C14:0, periplasm) | ATP [cytosol] + H2O [cytosol] + Phosphatidylethanolamine (ditetradecanoyl, n-C14:0) [cytosol] → ADP [cytosol] + H+ [cytosol] + Phosphatidylethanolamine (ditetradecanoyl, n-C14:0) [periplasm] + Phosphate [cytosol] | several | - | k141_121_92 | -
PE141abcpp: Phosphatidylethanolamine transport via ABC system (n-C14:1, periplasm) | ATP [cytosol] + H2O [cytosol] + Phosphatidylethanolamine (ditetradec-7-enoyl, n-C14:1) [cytosol] → ADP [cytosol] + H+ [cytosol] + Phosphatidylethanolamine (ditetradec-7-enoyl, n-C14:1) [periplasm] + Phosphate [cytosol] | several | - | k141_121_92 | -
PE160abcpp: Phosphatidylethanolamine transport via ABC system (n-C16:0, periplasm) | ATP [cytosol] + H2O [cytosol] + Phosphatidylethanolamine (dihexadecanoyl, n-C16:0) [cytosol] → ADP [cytosol] + H+ [cytosol] + Phosphatidylethanolamine (dihexadecanoyl, n-C16:0) [periplasm] + Phosphate [cytosol] | several | - | k141_121_92 | -
PE161abcpp: Phosphatidylethanolamine transport via ABC system (n-C16:1, periplasm) | ATP [cytosol] + H2O [cytosol] + Phosphatidylethanolamine (dihexadec-9enoyl, n-C16:1) [cytosol] → ADP [cytosol] + H+ [cytosol] + Phosphatidylethanolamine (dihexadec-9enoyl, n-C16:1) [periplasm] + Phosphate [cytosol] | several | - | k141_121_92 | -
PE180abcpp: Phosphatidylethanolamine transport via ABC system (n-C18:0, periplasm) | ATP [cytosol] + H2O [cytosol] + Phosphatidylethanolamine (dioctadecanoyl, n-C18:0) [cytosol] → ADP [cytosol] + H+ [cytosol] + Phosphatidylethanolamine (dioctadecanoyl, n-C18:0) [periplasm] + Phosphate [cytosol] | several | - | k141_121_92 | -
PE181abcpp: Phosphatidylethanolamine transport via ABC system (n-C18:1, periplasm) | ATP [cytosol] + H2O [cytosol] + Phosphatidylethanolamine (dioctadec-11-enoyl, n-C18:1) [cytosol] → ADP [cytosol] + H+ [cytosol] + Phosphatidylethanolamine (dioctadec-11-enoyl, n-C18:1) [periplasm] + Phosphate [cytosol] | several | - | k141_121_92 | -
PG120abcpp: Phosphatidylglycerol transport via ABC system (n-C12:0, periplasm) | ATP [cytosol] + H2O [cytosol] + Phosphatidylglycerol (didodecanoyl, n-C12:0) [cytosol] → ADP [cytosol] + H+ [cytosol] + Phosphatidylglycerol (didodecanoyl, n-C12:0) [periplasm] + Phosphate [cytosol] | several | - | k141_121_92 | -
PG140abcpp: Phosphatidylglycerol transport via ABC system (n-C14:0, periplasm) | ATP [cytosol] + H2O [cytosol] + Phosphatidylglycerol (ditetradecanoyl, n-C14:0) [cytosol] → ADP [cytosol] + H+ [cytosol] + Phosphatidylglycerol (ditetradecanoyl, n-C14:0) [periplasm] + Phosphate [cytosol] | several | - | k141_121_92 | -
PG141abcpp: Phosphatidylglycerol transport via ABC system (n-C14:1, periplasm) | ATP [cytosol] + H2O [cytosol] + Phosphatidylglycerol (ditetradec-7-enoyl, n-C14:1) [cytosol] → ADP [cytosol] + H+ [cytosol] + Phosphatidylglycerol (ditetradec-7-enoyl, n-C14:1) [periplasm] + Phosphate [cytosol] | several | - | k141_121_92 | -
PG160abcpp: Phosphatidylglycerol transport via ABC system (n-C16:0, periplasm) | ATP [cytosol] + H2O [cytosol] + Phosphatidylglycerol (dihexadecanoyl, n-C16:0) [cytosol] → ADP [cytosol] + H+ [cytosol] + Phosphatidylglycerol (dihexadecanoyl, n-C16:0) [periplasm] + Phosphate [cytosol] | several | - | k141_121_92 | -
PG161abcpp: Phosphatidylglycerol transport via ABC system (n-C16:1, periplasm) | ATP [cytosol] + H2O [cytosol] + Phosphatidylglycerol (dihexadec-9-enoyl, n-C16:1) [cytosol] → ADP [cytosol] + H+ [cytosol] + Phosphatidylglycerol (dihexadec-9-enoyl, n-C16:1) [periplasm] + Phosphate [cytosol] | several | - | k141_121_92 | -
PG180abcpp: Phosphatidylglycerol transport via ABC system (n-C18:0, periplasm) | ATP [cytosol] + H2O [cytosol] + Phosphatidylglycerol (dioctadecanoyl, n-C18:0) [cytosol] → ADP [cytosol] + H+ [cytosol] + Phosphatidylglycerol (dioctadecanoyl, n-C18:0) [periplasm] + Phosphate [cytosol] | several | - | k141_121_92 | -
PG181abcpp: Phosphatidylglycerol transport via ABC system (n-C18:1, periplasm) | ATP [cytosol] + H2O [cytosol] + Phosphatidylglycerol (dioctadec-11-enoyl, n-C18:1) [cytosol] → ADP [cytosol] + H+ [cytosol] + Phosphatidylglycerol (dioctadec-11-enoyl, n-C18:1) [periplasm] + Phosphate [cytosol] | several | - | k141_121_92 | -
PGP120abcpp: Phosphatidylglycerophosphate transport via ABC system (n-C12:0, periplasm) | ATP [cytosol] + H2O [cytosol] + Phosphatidylglycerophosphate (didodecanoyl, n-C12:0) [cytosol] → ADP [cytosol] + H+ [cytosol] + Phosphatidylglycerophosphate (didodecanoyl, n-C12:0) [periplasm] + Phosphate [cytosol] | several | - | k141_121_92 | -
PGP140abcpp: Phosphatidylglycerophosphate transport via ABC system (n-C14:0, periplasm) | ATP [cytosol] + H2O [cytosol] + Phosphatidylglycerophosphate (ditetradecanoyl, n-C14:0) [cytosol] → ADP [cytosol] + H+ [cytosol] + Phosphatidylglycerophosphate (ditetradecanoyl, n-C14:0) [periplasm] + Phosphate [cytosol] | several | - | k141_121_92 | -
PGP141abcpp: Phosphatidylglycerophosphate transport via ABC system (n-C14:1, periplasm) | ATP [cytosol] + H2O [cytosol] + Phosphatidylglycerophosphate (ditetradec-7-enoyl, n-C14:1) [cytosol] → ADP [cytosol] + H+ [cytosol] + Phosphatidylglycerophosphate (ditetradec-7-enoyl, n-C14:1) [periplasm] + Phosphate [cytosol] | several | - | k141_121_92 | -
PGP160abcpp: Phosphatidylglycerophosphate transport via ABC system (n-C16:0, periplasm) | ATP [cytosol] + H2O [cytosol] + Phosphatidylglycerophosphate (dihexadecanoyl, n-C16:0) [cytosol] → ADP [cytosol] + H+ [cytosol] + Phosphatidylglycerophosphate (dihexadecanoyl, n-C16:0) [periplasm] + Phosphate [cytosol] | several | - | k141_121_92 | -
PGP161abcpp: Phosphatidylglycerophosphate transport via ABC system (n-C16:1, periplasm) | ATP [cytosol] + H2O [cytosol] + Phosphatidylglycerophosphate (dihexadec-9-enoyl, n-C16:1) [cytosol] → ADP [cytosol] + H+ [cytosol] + Phosphatidylglycerophosphate (dihexadec-9-enoyl, n-C16:1) [periplasm] + Phosphate [cytosol] | several | - | k141_121_92 | -
PGP180abcpp: Phosphatidylglycerophosphate transport via ABC system (n-C18:0, periplasm) | ATP [cytosol] + H2O [cytosol] + Phosphatidylglycerophosphate (dioctadecanoyl, n-C18:0) [cytosol] → ADP [cytosol] + H+ [cytosol] + Phosphatidylglycerophosphate (dioctadecanoyl, n-C18:0) [periplasm] + Phosphate [cytosol] | several | - | k141_121_92 | -
PGP181abcpp: Phosphatidylglycerophosphate transport via ABC system (n-C18:1, periplasm) | ATP [cytosol] + H2O [cytosol] + Phosphatidylglycerophosphate (dioctadec-11-enoyl, n-C18:1) [cytosol] → ADP [cytosol] + H+ [cytosol] + Phosphatidylglycerophosphate (dioctadec-11-enoyl, n-C18:1) [periplasm] + Phosphate [cytosol] | several | - | k141_121_92 | -
PIt7ipp: Phosphate transport in via three Na+ symporter (periplasm) | 3 Sodium [periplasm] + Phosphate [periplasm] → 3 Sodium [cytosol] + Phosphate [cytosol] | several | - | k141_76_111 | -
PPA_1pp: Inorganic diphosphatase (one proton translocation) (periplasm) | H2O [cytosol] + Diphosphate [cytosol] → H+ [periplasm] + 2 Phosphate [cytosol] | several | 3.6.1.1 | k141_121_62 | -
PPOHt2pp: Propanol transport in via proton symport (periplasm) | H+ [periplasm] + 1-Propanol [periplasm] → H+ [cytosol] + 1-Propanol [cytosol] | several | - | - | -
PROGLYabcpp: L-Prolinylglycine (Pro-Gly) transport via ABC system (periplasm) | ATP [cytosol] + H2O [cytosol] + L-Prolinylglycine [periplasm] → ADP [cytosol] + H+ [cytosol] + Phosphate [cytosol] + L-Prolinylglycine [cytosol] | several | - | k141_96_82 | -
PROabcpp: L-proline transport via ABC system (periplasm) | ATP [cytosol] + H2O [cytosol] + L-Proline [periplasm] → ADP [cytosol] + H+ [cytosol] + Phosphate [cytosol] + L-Proline [cytosol] | several | - | k141_120_52 or k141_76_77 or k141_95_9 or (k141_95_10 and k141_95_9) | -
PTRCabcpp: Putrescine transport via ABC system (periplasm) | ATP [cytosol] + H2O [cytosol] + Putrescine [periplasm] → ADP [cytosol] + H+ [cytosol] + Phosphate [cytosol] + Putrescine [cytosol] | several | 3.6.3.31 | k141_104_11 or k141_104_13 or (k141_104_11 and k141_104_12) or (k141_104_11 and k141_104_13) or (k141_104_13 and k141_95_200) or (k141_104_11 and k141_104_12 and k141_104_13) or (k141_104_12 and k141_104_13 and k141_121_68) or (k141_104_12 and k141_104_13 and k141_95_200) | -
P_XYLtpp: P methyltoluene passive diffusion | P-methyltoluene [periplasm] → P-methyltoluene [cytosol] | several | - | - | -
RHAP100tpp: R 3 Hydroxyphenyl acid transport diffusion C100   periplasm | 3 Hydroxy 10 phenyldecanoic acid [periplasm] ⇌ 3 Hydroxy 10 phenyldecanoic acid [cytosol] | several | - | - | -
RHAP40tpp: R 3 Hydroxyphenyl acid transport diffusion C40   periplasm | 3 Hydroxyphenylbutanoic acid [periplasm] ⇌ 3 Hydroxyphenylbutanoic acid [cytosol] | several | - | - | -
RHAP50tpp: R 3 Hydroxyphenyl acid transport diffusion C50   periplasm | 3 Hydroxy 5 phenylpentanoic acic [periplasm] ⇌ 3 Hydroxy 5 phenylpentanoic acic [cytosol] | several | - | - | -
RHAP70tpp: R 3 Hydroxyphenyl acid transport diffusion C70   periplasm | 3 Hydroxy 7 phenylheptanoic acid [periplasm] ⇌ 3 Hydroxy 7 phenylheptanoic acid [cytosol] | several | - | - | -
RHAP80tpp: R 3 Hydroxyphenyl acid transport diffusion C80   periplasm | 3 Hydroxy 8 phenyloctanoic acid [periplasm] ⇌ 3 Hydroxy 8 phenyloctanoic acid [cytosol] | several | - | - | -
RHAP90tpp: R 3 Hydroxyphenyl acid transport diffusion C90   periplasm | 3 Hydroxy 9 phenylnonanoic acid [periplasm] ⇌ 3 Hydroxy 9 phenylnonanoic acid [cytosol] | several | - | - | -
RIBabcpp: D-ribose transport via ABC system (periplasm) | ATP [cytosol] + H2O [cytosol] + D-Ribose [periplasm] → ADP [cytosol] + H+ [cytosol] + Phosphate [cytosol] + D-Ribose [cytosol] | several | 3.6.3.17 | k141_112_159 or k141_22_155 | -
RMNtpp: L-rhamnose transport via proton symport (periplasm) | H+ [periplasm] + L-Rhamnose [periplasm] → H+ [cytosol] + L-Rhamnose [cytosol] | several | - | k141_80_233 | -
SALCHS4abcpp: Salmochelin S4 transport via ABC system periplasm | ATP [cytosol] + H2O [cytosol] + Salmochelin-S4 [cytosol] → ADP [cytosol] + H+ [cytosol] + Phosphate [cytosol] + Salmochelin-S4 [periplasm] | several | - | k141_121_92 | -
SO3abcpp: Sulfite transport via ABC system (periplasm) | ATP [cytosol] + H2O [cytosol] + Sulfite [periplasm] → ADP [cytosol] + H+ [cytosol] + Phosphate [cytosol] + Sulfite [cytosol] | several | - | k141_10_4 or k141_95_200 | -
SO4t4pp_1: Sulfate transport via sodium symport | Sodium [periplasm] + Sulfate [periplasm] → Sodium [cytosol] + Sulfate [cytosol] | several | - | k141_104_107 | -
TARTt2_3pp: D-tartrate transport via proton symport (3 H) (periplasm) | 3 H+ [periplasm] + D-tartrate [periplasm] → 3 H+ [cytosol] + D-tartrate [cytosol] | several | - | k141_9_85 | -
THMDt2pp: Thymidine transport in via proton symport (periplasm) | H+ [periplasm] + Thymidine [periplasm] → H+ [cytosol] + Thymidine [cytosol] | several | - | k141_107_21 | -
THRabcpp: L-threonine transport via ABC system (periplasm) | ATP [cytosol] + H2O [cytosol] + L-Threonine [periplasm] → ADP [cytosol] + H+ [cytosol] + Phosphate [cytosol] + L-Threonine [cytosol] | several | - | k141_10_2 or (k141_10_2 and k141_112_159) | -
TNTtpp: Trinitrotoluene transport via diffusion  periplasm to cytosol  irreversible | 2 4 6 Trinitrotoluene [periplasm] → 2 4 6 Trinitrotoluene [cytosol] | several | - | - | -
TOLtpp: Toluene transport via diffusion | Toluene [periplasm] → Toluene [cytosol] | several | - | - | -
TREptspp: Trehalose transport via PEP:Pyr PTS (periplasm) | Phosphoenolpyruvate [cytosol] + Trehalose [periplasm] → Pyruvate [cytosol] + Alpha,alpha'-Trehalose 6-phosphate [cytosol] | several | 2.7.1.69 | k141_112_69 | -
TTRCYCt2pp: Tetracycline transport | H+ [periplasm] + Tetracycline [periplasm] → H+ [cytosol] + Tetracycline [cytosol] | several | - | - | -
UREAtpp: Urea transport via facilitate diffusion (periplasm) | Urea [periplasm] ⇌ Urea [cytosol] | several | - | k141_15_45 or k141_43_189 | -
URIt2pp: Uridine transport in via proton symport (periplasm) | H+ [periplasm] + Uridine [periplasm] → H+ [cytosol] + Uridine [cytosol] | several | - | k141_107_21 | -
VALabcpp: L-valine transport via ABC system (periplasm) | ATP [cytosol] + H2O [cytosol] + L-Valine [periplasm] → ADP [cytosol] + H+ [cytosol] + Phosphate [cytosol] + L-Valine [cytosol] | several | - | k141_10_2 or k141_76_77 or k141_95_110 or (k141_10_2 and k141_112_159) or (k141_10_2 and k141_120_52) | -
XANt2pp: Xanthine transport in via proton symport (periplasm) | H+ [periplasm] + Xanthine [periplasm] → H+ [cytosol] + Xanthine [cytosol] | several | - | k141_89_90 or k141_90_43 | -
XTSNt2rpp: Xanthosine transport via proton symport (periplasm) | H+ [periplasm] + Xanthosine [periplasm] → H+ [cytosol] + Xanthosine [cytosol] | several | - | k141_107_21 | -
XYLt2pp: D-xylose transport in via proton symport (periplasm) | H+ [periplasm] + D-Xylose [periplasm] → H+ [cytosol] + D-Xylose [cytosol] | several | - | k141_110_124 or k141_82_46 | -
AI2abcpp: Autoinducer-2 ABC transporter | ATP [cytosol] + H2O [cytosol] + (2R,4S)-2-methyl-2,3,3,4-tetrahydroxytetrahydrofuran [periplasm] → ADP [cytosol] + H+ [cytosol] + (2R,4S)-2-methyl-2,3,3,4-tetrahydroxytetrahydrofuran [cytosol] + Phosphate [cytosol] | several | - | k141_112_159 | -
AI2tpp: Quorum signal AI-2 exporter | (2R,4S)-2-methyl-2,3,3,4-tetrahydroxytetrahydrofuran [cytosol] → (2R,4S)-2-methyl-2,3,3,4-tetrahydroxytetrahydrofuran [periplasm] | several | - | - | -
ARBabcpp: L-arabinose transport via ABC system (periplasm) | L-Arabinose [periplasm] + ATP [cytosol] + H2O [cytosol] → ADP [cytosol] + L-Arabinose [cytosol] + H+ [cytosol] + Phosphate [cytosol] | several | 3.6.3.17 | k141_22_155 | -
ARBt3ipp: L-arabinose transport via proton antiport (periplasm) | L-Arabinose [cytosol] + H+ [periplasm] → L-Arabinose [periplasm] + H+ [cytosol] | several | - | k141_135_173 or k141_135_180 | -
ARBt2rpp: L-arabinose transport via proton symport (periplasm) | L-Arabinose [periplasm] + H+ [periplasm] → L-Arabinose [cytosol] + H+ [cytosol] | several | - | k141_92_1 | -
ARGabcpp: L-arginine transport via ABC system (periplasm) | L-Arginine [periplasm] + ATP [cytosol] + H2O [cytosol] → ADP [cytosol] + L-Arginine [cytosol] + H+ [cytosol] + Phosphate [cytosol] | several | 3.6.3.21 | k141_131_35 or k141_76_77 | -
ARGt3pp: L-arginine transport out via proton antiport (cytoplasm to periplasm) | L-Arginine [cytosol] + H+ [periplasm] → L-Arginine [periplasm] + H+ [cytosol] | several | - | - | -
ASO4rt2rpp: Arsenate reversible transport via symport (periplasm) | Arsenate [periplasm] + H+ [periplasm] → Arsenate [cytosol] + H+ [cytosol] | several | - | k141_43_80 | -
ASO4t4pp: Arsenate transporter via sodium antiport (periplasm) | Arsenate [cytosol] + Sodium [periplasm] → Arsenate [periplasm] + Sodium [cytosol] | several | - | k141_9_87 | -
CADVtpp: Lysine/Cadaverine antiporter (periplasm) | 1,5-Diaminopentane [cytosol] + H+ [periplasm] + L-Lysine [periplasm] → 1,5-Diaminopentane [periplasm] + H+ [cytosol] + L-Lysine [cytosol] | several | - | - | -
LYSt3pp: L-lysine transport out via proton antiport (cytoplasm to periplasm) | H+ [periplasm] + L-Lysine [cytosol] → H+ [cytosol] + L-Lysine [periplasm] | several | - | k141_28_28 | -
CD2t4pp: Cadmium (Cd+2) transport out via proton antiport (periplasm) | Cadmium [cytosol] + H+ [periplasm] + Potassium [periplasm] → Cadmium [periplasm] + H+ [cytosol] + Potassium [cytosol] | several | - | k141_101_261 or (k141_22_153 and k141_90_37) | -
NH4t4pp: Ammonium transport out via K+ antiport (periplasm) | Potassium [cytosol] + Ammonium [periplasm] → Potassium [periplasm] + Ammonium [cytosol] | several | - | k141_104_114 | -
COBALTt4pp: Cobalt transport out via proton antiporter (periplasm) | Co2+ [cytosol] + H+ [periplasm] + Potassium [periplasm] → Co2+ [periplasm] + H+ [cytosol] + Potassium [cytosol] | several | - | k141_101_261 or (k141_22_153 and k141_90_37) | -
FE2t4pp: Iron(II) transport out via antiport (periplasm) | Fe2+ [cytosol] + H+ [periplasm] + Potassium [periplasm] → Fe2+ [periplasm] + H+ [cytosol] + Potassium [cytosol] | several | - | k141_101_261 or (k141_22_153 and k141_90_37) | -
FE2Gabcpp: Iron (II) transport via ABC system (GTP) (periplasm) | Fe2+ [periplasm] + GTP [cytosol] + H2O [cytosol] → Fe2+ [cytosol] + GDP [cytosol] + H+ [cytosol] + Phosphate [cytosol] | several | - | k141_95_156 | -
HKtpp: H+/K+ gastric/non-gastric P-ATPase and ABC ATPase (periplasm) | ATP [cytosol] + H2O [cytosol] + Potassium [periplasm] → ADP [cytosol] + H+ [periplasm] + Potassium [cytosol] + Phosphate [cytosol] | several | 3.6.3.10, 3.6.3.12 | k141_37_2 and k141_37_3 and k141_37_4 | -
NI2t4pp: Nickel transport out via antiport (periplasm) | H+ [periplasm] + Potassium [periplasm] + Nickel [cytosol] → H+ [cytosol] + Potassium [cytosol] + Nickel [periplasm] | several | - | k141_101_261 or (k141_22_153 and k141_90_37) | -
ZN2t4pp: Zinc transport out via antiport (periplasm) | H+ [periplasm] + Potassium [periplasm] + Zinc [cytosol] → H+ [cytosol] + Potassium [cytosol] + Zinc [periplasm] | several | - | k141_101_261 or (k141_22_153 and k141_90_37) | -
CRO4abcpp: Chromate transport via ABC system (periplasm) | ATP [cytosol] + Chromate [periplasm] + H2O [cytosol] → ADP [cytosol] + Chromate [cytosol] + H+ [cytosol] + Phosphate [cytosol] | several | - | k141_10_4 or k141_95_200 | -
CRO4t3pp: Chromate transport out via proton antiport (cytoplasm to periplasm) | Chromate [cytosol] + H+ [periplasm] → Chromate [periplasm] + H+ [cytosol] | several | - | k141_95_32 and k141_9_36 | -
CYSabc2pp: L-cysteine export via ABC system (cytoplasm to periplasm) | ATP [cytosol] + L-Cysteine [cytosol] + H2O [cytosol] → ADP [cytosol] + L-Cysteine [periplasm] + H+ [cytosol] + Phosphate [cytosol] | several | 3.6.3.21 | k141_104_75 or k141_22_19 | -
CYSabcpp: L-cysteine uptake via ABC system (periplasm) | ATP [cytosol] + L-Cysteine [periplasm] + H2O [cytosol] → ADP [cytosol] + L-Cysteine [cytosol] + H+ [cytosol] + Phosphate [cytosol] | several | 3.6.3.21 | k141_121_68 | -
DARBt2rpp: D-arabinose transport via proton symport (periplasm) | D Arabinose [periplasm] + H+ [periplasm] → D Arabinose [cytosol] + H+ [cytosol] | several | - | k141_92_1 | -
DARBt3ipp: D-arabinose transport via proton antiport (periplasm) | D Arabinose [cytosol] + H+ [periplasm] → D Arabinose [periplasm] + H+ [cytosol] | several | - | k141_135_173 or k141_135_180 | -
GLYBabcpp: Glycine betaine transport via ABC system (periplasm) | ATP [cytosol] + Glycine betaine [periplasm] + H2O [cytosol] → ADP [cytosol] + Glycine betaine [cytosol] + H+ [cytosol] + Phosphate [cytosol] | several | - | k141_95_9 or (k141_95_10 and k141_95_9) or (k141_95_10 and k141_95_11 and k141_95_9) | -
GLYBt3pp: Glycine betaine transport via proton antiport (periplasm) | Glycine betaine [cytosol] + H+ [periplasm] → Glycine betaine [periplasm] + H+ [cytosol] | several | - | - | -
GLYt4pp: Glycine transport in via sodium symport (periplasm) | Glycine [periplasm] + Sodium [periplasm] → Glycine [cytosol] + Sodium [cytosol] | several | - | k141_89_93 | -
GLYtpp: Glycine transport via facillitated diffusion | Glycine [cytosol] ⇌ Glycine [periplasm] | several | - | k141_43_189 | -
GSNt2pp: Guanosine transport in via proton symport (periplasm) | Guanosine [periplasm] + H+ [periplasm] → Guanosine [cytosol] + H+ [cytosol] | several | - | k141_107_21 | -
GSNt3pp: Guanosine transport out via proton antiport (periplasm) | Guanosine [cytosol] + H+ [periplasm] → Guanosine [periplasm] + H+ [cytosol] | several | - | k141_123_79 | -
INSt2pp: Inosine transport in via proton symport (periplasm) | H+ [periplasm] + Inosine [periplasm] → H+ [cytosol] + Inosine [cytosol] | several | - | k141_107_21 | -
INSt3pp: Inosine transport out via proton antiport (perisplasm) | H+ [periplasm] + Inosine [cytosol] → H+ [cytosol] + Inosine [periplasm] | several | - | k141_123_79 | -
MELIBt2pp: Melibiose transport in via symport (periplasm) | H+ [periplasm] + Melibiose [periplasm] → H+ [cytosol] + Melibiose [cytosol] | several | - | k141_82_46 or k141_95_106 | -
MELIBt3ipp: Melibiose transport in via antiport (periplasm) | H+ [periplasm] + Melibiose [cytosol] → H+ [cytosol] + Melibiose [periplasm] | several | - | k141_135_173 or k141_135_180 | -
MN2tipp: Manganese transport in via permease (no H+) | Manganese [cytosol] → Manganese [periplasm] | several | - | k141_43_3 | -
MNt2pp: Manganese (Mn+2) transport in via proton symport (periplasm) | H+ [periplasm] + Manganese [periplasm] → H+ [cytosol] + Manganese [cytosol] | several | - | k141_112_85 or k141_135_23 | -
PHEME2abcpp: Protoheme transport via ABC system  periplasm to cytosol | ATP [cytosol] + H2O [cytosol] + Protoheme [periplasm] → ADP [cytosol] + H+ [cytosol] + Protoheme [cytosol] + Phosphate [cytosol] | several | - | k141_120_198 and k141_37_279 | -
PHEMEabcpp: Protoheme transport via ABC system (periplasm) | ATP [cytosol] + H2O [cytosol] + Protoheme [cytosol] → ADP [cytosol] + H+ [cytosol] + Protoheme [periplasm] + Phosphate [cytosol] | several | 3.6.3.41 | k141_95_110 | -
SPMDabcpp: Spermidine transport via ABC system (periplasm) | ATP [cytosol] + H2O [cytosol] + Spermidine [periplasm] → ADP [cytosol] + H+ [cytosol] + Phosphate [cytosol] + Spermidine [cytosol] | several | 3.6.3.31 | k141_104_11 or (k141_104_11 and k141_104_12) or (k141_104_11 and k141_104_12 and k141_104_13) | -
SPMDt3pp: Spermidine transport out via proton antiport (periplasm) | H+ [periplasm] + Spermidine [cytosol] → H+ [cytosol] + Spermidine [periplasm] | several | - | - | -
URAt2pp: Uracil transport in via proton symport (periplasm) | H+ [periplasm] + Uracil [periplasm] → H+ [cytosol] + Uracil [cytosol] | several | - | k141_89_90 or k141_90_43 | -
URAtpp: Uracil export via facillitated diffusion (periplasm) | Uracil [cytosol] → Uracil [periplasm] | several | - | - | -